One subsystem of AGORA2 Escherichia coli 2872000, a genome-scale metabolic model of Escherichia coli 2872000, version 2.01: 18 reactions and 9 genes.

1. Hydrolysis of L-alanyl-L-aspartate, EC 3.4.11.23
   L-alanyl-L-aspartate + Water <-> L-alanine + L-aspartate  (cytosol)
   Genes: (WP_001018194.1 or EC2872000_RS00795) or EC2872000_RS24490 or EC2872000_RS14080 or EC2872000_RS05590 or EC2872000_RS01590 or EC2872000_RS04760 or EC2872000_RS14780 or (EC2872000_RS24990 or EC2872000_RS04760)

2. Hydrolysis of L-alanyl-L-glutamine, EC 3.4.11.23
   L-alanyl-L-glutamine + Water <-> L-alanine + L-glutamine  (cytosol)
   Genes: (WP_001018194.1 or EC2872000_RS00795) or EC2872000_RS24490 or EC2872000_RS14080 or EC2872000_RS05590 or EC2872000_RS01590 or EC2872000_RS04760 or EC2872000_RS14780 or (EC2872000_RS24990 or EC2872000_RS04760)

3. Hydrolysis of L-alanyl-L-glutamate, EC 3.4.11.23
   L-alanyl-L-glutamate + Water <-> L-alanine + L-glutamate  (cytosol)
   Genes: (WP_001018194.1 or EC2872000_RS00795) or EC2872000_RS24490 or EC2872000_RS14080 or EC2872000_RS05590 or EC2872000_RS01590 or EC2872000_RS04760 or EC2872000_RS14780 or (EC2872000_RS04760 or EC2872000_RS24990)

4. Hydrolysis of L-alanylglycine, EC 3.4.11.23
   L-alanylglycine + Water <-> L-alanine + Glycine  (cytosol)
   Genes: (WP_001018194.1 or EC2872000_RS00795) or EC2872000_RS24490 or EC2872000_RS14080 or EC2872000_RS05590 or EC2872000_RS01590 or EC2872000_RS04760 or EC2872000_RS14780 or (EC2872000_RS24990 or EC2872000_RS04760)

5. Hydrolysis of L-alanyl-L-histidine, EC 3.4.11.23
   L-alanyl-L-histidine + Water <-> L-alanine + L-histidine  (cytosol)
   Genes: (EC2872000_RS00795 or WP_001018194.1) or EC2872000_RS24490 or EC2872000_RS14080 or EC2872000_RS05590 or EC2872000_RS01590 or EC2872000_RS04760 or EC2872000_RS14780 or (EC2872000_RS04760 or EC2872000_RS24990)

6. Hydrolysis of L-alanyl-L-leucine, EC 3.4.11.23
   L-alanyl-L-leucine + Water <-> L-alanine + L-leucine  (cytosol)
   Genes: (WP_001018194.1 or EC2872000_RS00795) or EC2872000_RS24490 or EC2872000_RS14080 or EC2872000_RS05590 or EC2872000_RS01590 or EC2872000_RS04760 or EC2872000_RS14780 or (EC2872000_RS24990 or EC2872000_RS04760)

7. Hydrolysis of L-alanyl-L-threonine, EC 3.4.11.23
   L-alanyl-L-threonine + Water <-> L-alanine + L-threonine  (cytosol)
   Genes: (WP_001018194.1 or EC2872000_RS00795) or EC2872000_RS24490 or EC2872000_RS14080 or EC2872000_RS05590 or EC2872000_RS01590 or EC2872000_RS04760 or EC2872000_RS14780 or (EC2872000_RS24990 or EC2872000_RS04760)

8. Hydrolysis of L-methionyl-L-alanine, EC 3.4.11.23
   Water + L-methionyl-L-alanine <-> L-alanine + L-methionine  (cytosol)
   Genes: (WP_001018194.1 or EC2872000_RS00795) or EC2872000_RS24490 or EC2872000_RS14080 or EC2872000_RS05590 or EC2872000_RS01590 or EC2872000_RS04760 or EC2872000_RS14780 or (EC2872000_RS24990 or EC2872000_RS04760)

9. Hydrolysis of Glycyl-L-methionine, EC 3.4.11.23
   Glycyl-L-methionine + Water <-> Glycine + L-methionine  (cytosol)
   Genes: (EC2872000_RS00795 or WP_001018194.1) or EC2872000_RS24490 or EC2872000_RS14080 or EC2872000_RS05590 or EC2872000_RS01590 or EC2872000_RS04760 or EC2872000_RS14780 or (EC2872000_RS04760 or EC2872000_RS24990)

10. Hydrolysis of Glycyl-L-asparagine, EC 3.4.11.23
   Glycyl-L-asparagine + Water <-> L-asparagine + Glycine  (cytosol)
   Genes: (EC2872000_RS00795 or WP_001018194.1) or EC2872000_RS24490 or EC2872000_RS14080 or EC2872000_RS05590 or EC2872000_RS01590 or EC2872000_RS04760 or EC2872000_RS14780 or (EC2872000_RS24990 or EC2872000_RS04760)

11. Hydrolysis of Glycyl-L-aspartate, EC 3.4.11.23
   Glycyl-L-aspartate + Water <-> L-aspartate + Glycine  (cytosol)
   Genes: (WP_001018194.1 or EC2872000_RS00795) or EC2872000_RS24490 or EC2872000_RS14080 or EC2872000_RS05590 or EC2872000_RS01590 or EC2872000_RS04760 or EC2872000_RS14780 or (EC2872000_RS24990 or EC2872000_RS04760)

12. Hydrolysis of Glycyl-L-glutamine, EC 3.4.11.23
   Glycyl-L-glutamine + Water <-> L-glutamine + Glycine  (cytosol)
   Genes: (WP_001018194.1 or EC2872000_RS00795) or EC2872000_RS24490 or EC2872000_RS14080 or EC2872000_RS05590 or EC2872000_RS01590 or EC2872000_RS04760 or EC2872000_RS14780 or (EC2872000_RS04760 or EC2872000_RS24990)

13. Hydrolysis of Glycyl-L-glutamate, EC 3.4.11.23
   Glycyl-L-glutamate + Water <-> L-glutamate + Glycine  (cytosol)
   Genes: (EC2872000_RS00795 or WP_001018194.1) or EC2872000_RS24490 or EC2872000_RS14080 or EC2872000_RS05590 or EC2872000_RS01590 or EC2872000_RS04760 or EC2872000_RS14780 or (EC2872000_RS04760 or EC2872000_RS24990)

14. Hydrolysis of Glycylleucine, EC 3.4.11.2
   Glycylleucine + Water <-> Glycine + L-leucine  (cytosol)
   Genes: (WP_001018194.1 or EC2872000_RS00795) or EC2872000_RS24490 or EC2872000_RS14080 or EC2872000_RS05590 or EC2872000_RS01590 or EC2872000_RS04760 or EC2872000_RS14780 or (EC2872000_RS04760 or EC2872000_RS24990)

15. Hydrolysis of Glycylphenylalanine, EC 3.4.11.2
   Glycylphenylalanine + Water <-> Glycine + L-phenylalanine  (cytosol)
   Genes: (WP_001018194.1 or EC2872000_RS00795) or EC2872000_RS24490 or EC2872000_RS14080 or EC2872000_RS05590 or EC2872000_RS01590 or EC2872000_RS04760 or EC2872000_RS14780 or (EC2872000_RS04760 or EC2872000_RS24990)

16. Hydrolysis of Prolylglycine, EC 3.4.13.18
   Glycylproline + Water <-> Glycine + L-proline  (cytosol)
   Genes: (EC2872000_RS00795 or WP_001018194.1) or EC2872000_RS24490 or EC2872000_RS14080 or EC2872000_RS05590 or EC2872000_RS01590 or EC2872000_RS04760 or EC2872000_RS14780 or (EC2872000_RS24990 or EC2872000_RS04760)

17. Hydrolysis of Glycyl-L-tyrosine, EC 3.4.11.23
   Glycyl-L-tyrosine + Water <-> Glycine + L-tyrosine  (cytosol)
   Genes: (WP_001018194.1 or EC2872000_RS00795) or EC2872000_RS24490 or EC2872000_RS14080 or EC2872000_RS05590 or EC2872000_RS01590 or EC2872000_RS04760 or EC2872000_RS14780 or (EC2872000_RS24990 or EC2872000_RS04760)

18. Gly-Cys aminopeptidase
   Gly-Cys + Water -> L-cysteine + Glycine  (cytosol)
   Genes: (WP_001018194.1 or EC2872000_RS00795) or EC2872000_RS24490 or EC2872000_RS14080 or EC2872000_RS05590 or EC2872000_RS01590 or EC2872000_RS04760 or EC2872000_RS14780 or (EC2872000_RS24990 or EC2872000_RS04760)

Subsystem: Peptide metabolism